One subsystem of Path2Models BMID000000141449, a genome-scale metabolic model of Thioalkalivibrio sp. (strain HL-EbGR7): 16 reactions and 30 genes.
The model assigns no subsystems; reactions are grouped by the KEGG pathway of their KEGG reaction, so a group may be only a fragment of its pathway. Arrows are two-way because the pipeline did not curate directions.

reaction | equation | compartment | EC | gene rule | PMID
L-Glutamate:ammonia ligase (ADP-forming) | H(+) + L-glutamine zwitterion + ADP + phosphate <-> NH4(+) + ATP + L-glutamate | intracellular | 6.3.1.2 | Tgr7_1698 or Tgr7_3085 or Tgr7_3259 or MetaCyc_GH5B_1725_MONOMER or MetaCyc_GH5B_3134_MONOMER or MetaCyc_GH5B_3311_MONOMER | -
L-Glutamate:NADP+ oxidoreductase (transaminating) | H(+) + 2-oxoglutarate + L-glutamine zwitterion + NADPH <-> NADP(+) + 2 L-glutamate | intracellular | 1.4.1.13 | Tgr7_3019 or Tgr7_3033 or Tgr7_1760 or Tgr7_1853 or Tgr7_0185 or Tgr7_2360 or Tgr7_2387 or Tgr7_2461 or MetaCyc_GH5B_2226_MONOMER or MetaCyc_GH5B_3066_MONOMER | -
L-glutamate:NAD+ oxidoreductase (transaminating) | H(+) + NADH(2-) + 2-oxoglutarate + L-glutamine zwitterion <-> NAD(+) + 2 L-glutamate | intracellular | 1.4.1.14 | Tgr7_3019 or Tgr7_3033 or Tgr7_1760 or Tgr7_1853 or Tgr7_0185 or Tgr7_2360 or Tgr7_2387 or Tgr7_2461 or MetaCyc_GH5B_3066_MONOMER | -
L-glutamate:NAD+ oxidoreductase (deaminating) | H2O + NAD(+) + L-glutamate <-> H(+) + NADH(2-) + NH4(+) + 2-oxoglutarate | intracellular | 1.4.1.2, 1.4.1.3, 1.4.1.4 | Tgr7_1853 or Tgr7_1760 or Tgr7_3019 or Tgr7_3033 | -
L-Glutamate:NADP+ oxidoreductase (deaminating) | H2O + NADP(+) + L-glutamate <-> H(+) + NH4(+) + 2-oxoglutarate + NADPH | intracellular | 1.4.1.13, 1.4.1.2, 1.4.1.3, 1.4.1.4 | Tgr7_1853 or Tgr7_1760 or Tgr7_3019 or Tgr7_3033 or MetaCyc_GH5B_2226_MONOMER or MetaCyc_GH5B_3066_MONOMER | -
L-glutamate:ferredoxin oxidoreductase (transaminating) | 2 H(+) + 2 reduced ferredoxin + 2-oxoglutarate + L-glutamine zwitterion <-> 2 oxidized ferredoxin + 2 L-glutamate | intracellular | 1.4.7.1 | MetaCyc_GH5B_489_MONOMER or MetaCyc_GH5B_1728_MONOMER or MetaCyc_GH5B_3066_MONOMER or MetaCyc_GH5B_3080_MONOMER | -
nitrite:ferredoxin oxidoreductase | nitrite + 2 oxidized ferredoxin + H2O <-> 2 reduced ferredoxin + nitrate | intracellular | 1.7.7.2 | MetaCyc_GH5B_2224_MONOMER | -
nitrite:acceptor oxidoreductase | nitrite + H2O + an oxidized electron acceptor <-> nitrate + AH2 | intracellular | 1.7.99.4 | MetaCyc_GH5B_2224_MONOMER | -
nitrite:NAD+ oxidoreductase | H(+) + NADH(2-) + nitrate <-> nitrite + H2O + NAD(+) | intracellular | 1.17.3.2, 1.7.1.1, 1.7.1.2 | MetaCyc_GH5B_2224_MONOMER | -
Nitrite reductase (NAD(P)H) | 5 H(+) + nitrite + 3 NADPH <-> NH4(+) + 2 H2O + 3 NADP(+) | intracellular | 1.7.1.4 | - | -
nitrite:NADP+ oxidoreductase | H(+) + nitrate + NADPH <-> nitrite + H2O + NADP(+) | intracellular | 1.7.1.1, 1.7.1.2, 1.7.1.3 | MetaCyc_GH5B_2224_MONOMER | -
Formamide amidohydrolase | formamide + H2O <-> NH4(+) + formate | intracellular | 3.5.1.49 | Tgr7_3110 or MetaCyc_GH5B_3159_MONOMER | -
Nitrile aminohydrolase | 2 H2O + a nitrile <-> NH4(+) + fatty acid anion | intracellular | 3.5.5.1, 3.5.5.2, 3.5.5.5, 3.5.5.7 | Tgr7_2268 or MetaCyc_GH5B_658_MONOMER or MetaCyc_GH5B_1516_MONOMER or MetaCyc_GH5B_2302_MONOMER | -
Carbon-dioxide:ammonia ligase (ADP-forming,carbamate-phosphorylating) | 3 H(+) + carbamoyl phosphate(2-) + 2 ADP + phosphate <-> CO(2) + NH4(+) + H2O + 2 ATP | intracellular | 6.3.4.16 | MetaCyc_GH5B_987_MONOMER or MetaCyc_GH5B_989_MONOMER | -
carbonate hydro-lyase (carbon-dioxide-forming) | H(+) + bicarbonate <-> CO(2) + H2O | intracellular | 1.6.5.4, 4.2.1.1 | MetaCyc_GH5B_287_MONOMER | -
nitrogen:ferricytochrome-c oxidoreductase (N2O-forming) | H2O + 2 ferricytochrome c + dinitrogen <-> 2 H(+) + 2 ferrocytochrome c + dinitrogen oxide | intracellular | 1.7.2.4 | Tgr7_2564 | -

Subsystem: Nitrogen metabolism